Aminoacyl-tRNA biosynthesis in an organism or community that the file does not name
Subsystem of allComparisonData (diCenzo-GC/Tn-Core), a genome-scale metabolic model of an organism or community that the file does not name. It holds 21 reactions and 22 genes.
The model file names no subsystems; reactions are grouped by the subsystem or pathway that their identifiers have in BiGG, VMH, KEGG or MetaCyc, so a group may be only a fragment of its pathway.

1. L-Alanyl-tRNA(Ala) synthetase, EC 6.1.1.7
   H+ + ATP + L-Alanine + tRNA(Ala) => PPi + AMP + L-Alanyl-tRNA  (cytosol)
   Genes: smc00475
   Note: PROTEIN_ASSOCIATION:Sc00475;PROTEIN_CLASS:6.1.1.7

2. L-Arginyl-tRNA(Arg) synthetase, EC 6.1.1.19
   H+ + ATP + L-Arginine + tRNA(Arg) => PPi + AMP + L-Arginyl-tRNA  (cytosol)
   Genes: smc02073
   Note: PROTEIN_ASSOCIATION:argS;PROTEIN_CLASS:6.1.1.19

3. L-Aspartyl-tRNA(Asn) synthetase, EC 6.1.1.23
   H+ + ATP + L-Aspartate + tRNA(Asp) => PPi + AMP + Asp-tRNA(Asn)  (cytosol)
   Genes: unknown gene
   Note: PROTEIN_ASSOCIATION:Unknown;PROTEIN_CLASS:6.1.1.23

4. L-Aspartyl-tRNA(Asn) amidotransferase, EC 6.3.5.6
   ATP + H2O + L-Asparagine + Asp-tRNA(Asn) => H+ + ADP + Phosphate + L-Glutamate + Asn-tRNA(Asn)  (cytosol)
   Genes: smc01350 and smc01352 and smc01353
   Note: PROTEIN_ASSOCIATION:(gatB and gatA and gatC);PROTEIN_CLASS:6.3.5.6

5. L-Glutamyl-tRNA(Gln) synthetase, EC 6.1.1.24
   H+ + ATP + L-Glutamate + tRNA(Gln) => PPi + AMP + Glu-tRNA(Gln)  (cytosol)
   Genes: unknown gene
   Note: PROTEIN_ASSOCIATION:Unknown;PROTEIN_CLASS:6.1.1.23

6. L-Glutamyl-tRNA(Gln) amidotransferase, EC 6.3.5.7
   ATP + H2O + L-Glutamine + Glu-tRNA(Gln) => H+ + ADP + Phosphate + L-Glutamate + Gln-tRNA(Gln)  (cytosol)
   Genes: smc01350 and smc01352 and smc01353
   Note: PROTEIN_ASSOCIATION:(gatB and gatA and gatC);PROTEIN_CLASS:6.3.5.7

7. L-Aspartyl-tRNA(Asp) synthetase, EC 6.1.1.12, 6.1.1.23
   H+ + ATP + L-Aspartate + tRNA(Asp) => PPi + AMP + L-Aspartyl-tRNA(Asp)  (cytosol)
   Genes: smc01756
   Note: PROTEIN_ASSOCIATION:aspS;PROTEIN_CLASS:6.1.1.12

8. L-Cysteinyl-tRNA(Cys) synthetase, EC 6.1.1.16
   H+ + ATP + L-Cysteine + tRNA(Cys) => PPi + AMP + L-Cysteinyl-tRNA(Cys)  (cytosol)
   Genes: smc02551
   Note: PROTEIN_ASSOCIATION:cysS;PROTEIN_CLASS:6.1.1.16

9. L-Glycyl-tRNA(Gly) synthetase, EC 6.1.1.14
   Glycine + H+ + ATP + tRNA(Gly) => PPi + AMP + Glycyl-tRNA(Gly)  (cytosol)
   Genes: smc00851 and smc00855
   Note: PROTEIN_ASSOCIATION:(GlyS and GlyQ);PROTEIN_CLASS:6.1.1.14

10. L-Isoleucyl:tRNA(Ile) synthetase, EC 6.1.1.5
   H+ + ATP + L-Isoleucine + tRNA(Ile) => PPi + AMP + L-Isoleucyl-tRNA(Ile)  (cytosol)
   Genes: smc00908
   Note: PROTEIN_ASSOCIATION:ileS;PROTEIN_CLASS:6.1.1.5

11. L-Leucyl-tRNA(Leu) synthetase, EC 6.1.1.4
   H+ + ATP + L-Leucine + tRNA(Leu) => PPi + AMP + L-Leucyl-tRNA  (cytosol)
   Genes: smc02804
   Note: PROTEIN_ASSOCIATION:leuS;PROTEIN_CLASS:6.1.1.4

12. L-Lysyl-tRNA(Lys) synthetase, EC 6.1.1.6
   H+ + ATP + L-Lysine + tRNA(Lys) => PPi + AMP + L-Lysyl-tRNA  (cytosol)
   Genes: smc03173
   Note: PROTEIN_ASSOCIATION:lysS;PROTEIN_CLASS:6.1.1.6

13. L-Methionyl-tRNA(Met) synthetase, EC 6.1.1.10
   H+ + ATP + L-Methionine + tRNA(Met) => PPi + AMP + L-Methionyl-tRNA  (cytosol)
   Genes: smc01192
   Note: PROTEIN_ASSOCIATION:metG;PROTEIN_CLASS:6.1.1.10

14. L-Phenylalanyl-tRNA(Phe) synthetase, EC 6.1.1.20
   H+ + ATP + L-Phenylalanine + tRNA(Phe) => PPi + AMP + L-Phenylalanyl-tRNA(Phe)  (cytosol)
   Genes: smc00365 and smc00366
   Note: PROTEIN_ASSOCIATION:(PheS and PheT);PROTEIN_CLASS:6.1.1.20

15. L-Prolyl-tRNA(Pro) synthetase, EC 6.1.1.15
   H+ + ATP + L-Proline + tRNA(Pro) => PPi + AMP + L-Prolyl-tRNA(Pro)  (cytosol)
   Genes: smc01934
   Note: PROTEIN_ASSOCIATION:proS;PROTEIN_CLASS:6.1.1.15

16. L-Seryl-tRNA(Ser) synthetase, EC 6.1.1.11
   H+ + ATP + L-Serine + tRNA(Ser) => PPi + AMP + L-Seryl-tRNA(Ser)  (cytosol)
   Genes: smc02064
   Note: PROTEIN_ASSOCIATION:serS;PROTEIN_CLASS:6.1.1.11

17. L-Threonyl-tRNA(Thr) synthetase, EC 6.1.1.3
   L-Threonine + H+ + ATP + tRNA(Thr) => PPi + AMP + L-Threonyl-tRNA(Thr)  (cytosol)
   Genes: smc01010
   Note: PROTEIN_ASSOCIATION:thrS;PROTEIN_CLASS:6.1.1.3

18. L-Tryptophanyl-tRNA(Trp) synthetase, EC 6.1.1.2
   H+ + ATP + L-Tryptophan + tRNA(Trp) => PPi + AMP + L-Tryptophanyl-tRNA(Trp)  (cytosol)
   Genes: smc01121
   Note: PROTEIN_ASSOCIATION:trpS;PROTEIN_CLASS:6.1.1.2

19. L-Tyrosyl-tRNA(Tyr) synthetase, EC 6.1.1.1
   H+ + ATP + L-Tyrosine + tRNA(Tyr) => PPi + AMP + L-Tyrosyl-tRNA(Tyr)  (cytosol)
   Genes: smc00526
   Note: PROTEIN_ASSOCIATION:tyrS;PROTEIN_CLASS:6.1.1.1

20. L-Valyl-tRNA(Val) synthetase, EC 6.1.1.9
   H+ + ATP + L-Valine + tRNA(Val) => PPi + AMP + L-Valyl-tRNA(Val)  (cytosol)
   Genes: smc02080
   Note: PROTEIN_ASSOCIATION:valS;PROTEIN_CLASS:6.1.1.9

21. L-Histidyl-tRNA(His) synthetase, EC 6.1.1.21
   H+ + ATP + L-Histidine + tRNA(His) => PPi + AMP + L-Histidyl-tRNA(His)  (cytosol)
   Genes: smc00919
   Note: PROTEIN_ASSOCIATION:hisS;PROTEIN_CLASS:6.1.1.21